AGORA2 Escherichia coli B185: Fluorobenzoate degradation
Organism: Escherichia coli B185
3 reactions and 1 gene.

reaction | equation | compartment | EC | gene rule | PMID
3FCHDCOR: 3-fluorocyclohexadiene-cis,cis-1,2-diol-1-carboxylate:NAD+oxidoreductase (decarboxylating) | 3-Fluorocyclohexadiene-cis,cis-1,2-diol-1-carboxylate + NAD+ -> 3-Fluorocatechol + CO2 + NADH | cytosol | - | WP_000347629.1 | -
4FCHDCOR: 4-fluorocyclohexadiene-cis,cis-1,2-diol-1-carboxylate:NAD+oxidoreductase (decarboxylating) | 4-Fluorocyclohexadiene-cis,cis-1,2-diol-1-carboxylate + NAD+ <-> 4-Fluorocatechol + CO2 + NADH | cytosol | - | WP_000347629.1 | -
5FCHDCOR: 5-Fluorocyclohexadiene-cis,cis-1,2-diol-1-carboxylate:NAD+oxidoreductase (decarboxylating) | 5-Fluorocyclohexadiene-cis,cis-1,2-diol-1-carboxylate + NAD+ <-> 4-Fluorocatechol + CO2 + NADH | cytosol | - | WP_000347629.1 | -